One subsystem of 252583.6 (emmamglass/ProbioticsAndWomensHealth), a genome-scale metabolic model of Vibrio ezurae: 28 reactions and 45 genes.
The model file names no subsystems; reactions are grouped by the subsystem or pathway that their identifiers have in BiGG, VMH, KEGG or MetaCyc, so a group may be only a fragment of its pathway.
The model names genes by KEGG entries, such as pbut:DTO10_14715. These are probably homologs, not this organism's own genes.

- ALPHA-D-GLUCOSE + ATP <=> 6-O-phosphonato-alpha-D-glucopyranose + ADP + H+ in the cytosol. ATP:alpha-D-glucose 6-phosphotransferase (EC 2.7.1.1, 2.7.1.2), encoded by pbut:DTO10_14715 or pmo:Pmob_0855 or csr:Cspa_c55570 or myl:C3E77_01360 or care:LT85_3322.
- 6-O-phosphonato-alpha-D-glucopyranose <=> 6-O-phosphonato-beta-D-fructofuranose in the cytosol. RXN-6182 (EC 5.3.1.9), encoded by vbr:A6E01_11790.
- 6-O-phosphonato-beta-D-fructofuranose + ATP <=> 1,6-di-O-phosphonato-beta-D-fructofuranose + ADP + H+ in the cytosol. 6-phosphofructokinase (EC 2.7.1.11), encoded by vbr:A6E01_12125.
- 1,6-di-O-phosphonato-beta-D-fructofuranose <=> Glycerone-phosphate + Glyceraldehyde3-phosphate in the cytosol. 1,6-Diphosphofructose aldolase (EC 4.1.2.13), encoded by vbr:A6E01_11010.
- Glyceraldehyde3-phosphate <=> Glycerone-phosphate in the cytosol. Triosephosphate Isomerase (EC 5.3.1.1), encoded by vbr:A6E01_12120.
- NAD + Phosphate + Glyceraldehyde3-phosphate <=> 1,3-Bisphospho-D-glycerate + NADH + H+ in the cytosol. 3-phosphoglyceraldehyde dehydrogenase (EC 1.2.1.12, 1.2.1.59), encoded by vbr:A6E01_00400 or vna:PN96_03030.
- ATP + 3-Phosphoglycerate <=> ADP + 1,3-Bisphospho-D-glycerate in the cytosol. 3-PGK (EC 2.7.2.3), encoded by vbr:A6E01_11015 or dsd:GD606_04755.
- H2O + 1,6-di-O-phosphonato-beta-D-fructofuranose <=> Phosphate + 6-O-phosphonato-beta-D-fructofuranose in the cytosol. D-fructose 1,6-diphosphatase (EC 3.1.3.11), encoded by vbr:A6E01_01475 or vbr:A6E01_12105.
- Protein N-pros-phosphohistidine + ALPHA-D-GLUCOSE <=> Protein histidine + 6-O-phosphonato-alpha-D-glucopyranose in the cytosol. Protein-N(pai)-phosphohistidine:sugar N(pai)-phosphotransferase (EC 2.7.1.69), encoded by vbr:A6E01_09465 or vsh:BSZ05_11715 or vni:VIBNI_A0269 or vbr:A6E01_07565.
- Salicin + Protein N-pros-phosphohistidine <=> Salicin-6P + Protein histidine in the cytosol. Protein-N(pai)-phosphohistidine:sugar N(pai)-phosphotransferase (EC 2.7.1.69), encoded by vbr:A6E01_09465.
- Ursin + Protein N-pros-phosphohistidine <=> Arbutin-6P + Protein histidine in the cytosol. Protein-N(pai)-phosphohistidine:sugar N(pai)-phosphotransferase (EC 2.7.1.69), encoded by vbr:A6E01_09465.
- beta-D-Glucose + ATP <=> beta-D-Glucose 6-phosphate + ADP + H+ in the cytosol. Glucokinase (EC 2.7.1.1, 2.7.1.2), encoded by pbut:DTO10_14715 or pmo:Pmob_0855 or csr:Cspa_c55570 or myl:C3E77_01360 or care:LT85_3322.
- D-glucose-6-phosphate <=> beta-D-Glucose 6-phosphate in the cytosol. Glucose-6-Phosphate Isomerase (EC 5.1.3.15, 5.3.1.9), encoded by vbr:A6E01_11790 or stem:CLM74_21050 or vbr:A6E01_08395.
- beta-D-Glucose 6-phosphate <=> D-fructose-6-phosphate in the cytosol. Glucose-6-Phosphate Isomerase (EC 5.3.1.9), encoded by vbr:A6E01_11790.
- Ethanol + NAD <=> NADH + H+ + Acetaldehyde in the cytosol. ALCOHOL-DEHYDROG-RXN (EC 1.1.1.1, 1.1.1.71), encoded by lkf:DNL43_05005 or paa:Paes_1246 or vbr:A6E01_09965 or vbr:A6E01_04065 or ret:RHE_PF00203 or reh:H16_B1699.
- H2O + NAD + Acetaldehyde <=> NADH + Acetate + 2 H+ in the cytosol. Aldehyde Dehydrogenase, Putative (Aldh) (EC 1.2.1.3, 1.2.1.5), encoded by bxe:Bxe_A0172.
- ATP + CoA + Acetate <=> ADP + Phosphate + Acetyl-CoA in the cytosol. Acetate--Coa Ligase (Adp-Forming) (EC 6.2.1.13), encoded by tag:Tagg_0726.
- 2 Oxidizedferredoxin + CoA + Pyruvate <=> 2 Reducedferredoxin + CO2 + Acetyl-CoA + H+ in the cytosol. pyruvate synthase (EC 1.2.7.-, 1.2.7.1), encoded by barb:AOA66_1457.
- Acetyl-CoA + Dihydrolipoamide <=> CoA + S-Acetyldihydrolipoamide in the cytosol. DIHYDLIPACETRANS-RXN (EC 2.3.1.12), encoded by vsc:VSVS12_00668.
- Lipoamide + 2-Hydroxyethyl-ThPP <=> TPP + S-Acetyldihydrolipoamide in the cytosol. 2-(alpha-Hydroxyethyl)thiamine diphosphate:lipoamide (EC 1.2.4.1), encoded by vfi:VF_2181.
- Pyruvate + TPP + H+ => CO2 + 2-Hydroxyethyl-ThPP in the cytosol. pyruvate dehydrogenase E1 component alpha subunit (EC 1.2.4.1, 2.2.1.6, 4.1.1.1), encoded by vbr:A6E01_00160 or vfi:VF_2181 or rub:GBA63_11955 or vbr:A6E01_01685 or vbr:A6E01_01680 or vbr:A6E01_00155.
- ATP + CoA + Acetate => PPi + AMP + Acetyl-CoA + H+ in the cytosol. Acetyl-Coa Synthetase (EC 6.2.1.1), encoded by vbr:A6E01_12220.
- Glucose-1-phosphate <=> D-glucose-6-phosphate in the cytosol. Phosphoglucomutase (EC 5.4.2.2, 5.4.2.5), encoded by vbr:A6E01_09285 or salx:SALLE_v1c03860.
- Dihydrolipoamide-E + NAD <=> Enzyme N6-(lipoyl)lysine + NADH + H+ in the cytosol. Enzyme N6-(Dihydrolipoyl)Lysine:Nad+ Oxidoreductase; Dihydrolipoyl Dehydrogenase (EC 1.8.1.4), encoded by vbr:A6E01_10600.
- ATP + Oxaloacetate <=> ADP + CO2 + Phosphoenolpyruvate in the cytosol. ATP:oxaloacetate carboxy-lyase (transphosphorylating) (EC 4.1.1.49), encoded by vbr:A6E01_00690.
- 2-Phospho-D-glycerate <=> H2O + Phosphoenolpyruvate in the cytosol. 14-3-2-protein (EC 4.2.1.11), encoded by vta:A0084.
- ADP + Phosphoenolpyruvate + H+ <=> ATP + Pyruvate in the cytosol. ATP:pyruvate 2-O-phosphotransferase (EC 2.7.1.40), encoded by vbr:A6E01_01690.
- 3-Phosphoglycerate <=> 2-Phospho-D-glycerate in the cytosol. 2-Phospho-D-glycerate 2,3-phosphomutase (EC 5.4.2.1, 5.4.2.11, 5.4.2.12), encoded by vbr:A6E01_12090.

Subsystem: Glycolysis / Gluconeogenesis